Cardiolipin Biosynthesis CL(12:0/a-15:0/i-18:0/i-20:0) (SMP0192344)

Organism: Homo sapiens
Category: Metabolite Pathway / Metabolic

Summary
Cardiolipin (CL) is an important component of the inner mitochondrial membrane where it constitutes about 20% of the total lipid composition. It is essential for the optimal function of numerous enzymes that are involved in mitochondrial energy metabolism (Wikipedia). Cardiolipin biosynthesis occurs mainly in the mitochondria, but there also exists an alternative synthesis route for CDP-diacylglycerol that takes place in the endoplasmic reticulum. This second route may supplement this pathway. All membrane-localized enzymes are coloured dark green in the image. First, dihydroxyacetone phosphate (or glycerone phosphate) from glycolysis is used by the cytosolic enzyme glycerol-3-phosphate dehydrogenase [NAD(+)] to synthesize sn-glycerol 3-phosphate. Second, the mitochondrial outer membrane enzyme glycerol-3-phosphate acyltransferase esterifies an acyl-group to the sn-1 position of sn-glycerol 3-phosphate to form 1-acyl-sn-glycerol 3-phosphate (lysophosphatidic acid or LPA). Third, the enzyme 1-acyl-sn-glycerol-3-phosphate acyltransferase converts LPA into phosphatidic acid (PA or 1,2-diacyl-sn-glycerol 3-phosphate) by esterifying an acyl-group to the sn-2 position of the glycerol backbone. PA is then transferred to the inner mitochondrial membrane to continue cardiolipin synthesis. Fourth, magnesium-dependent phosphatidate cytidylyltransferase catalyzes the conversion of PA into CDP-diacylglycerol. Fifth, CDP-diacylglycerol--glycerol-3-phosphate 3-phosphatidyltransferase synthesizes phosphatidylglycerophosphate (PGP). Sixth, phosphatidylglycerophosphatase and protein-tyrosine phosphatase dephosphorylates PGP to form phosphatidylglycerol (PG). Last, cardiolipin synthase catalyzes the synthesis of cardiolipin by transferring a phosphatidyl group from a second CDP-diacylglycerol to PG. It requires a divalent metal cation cofactor.

Reactions among these elements
1. Dihydroxyacetone phosphate + NADH => Glycerol 3-phosphate + NAD; enzyme: Glycerol-3-phosphate dehydrogenase [NAD(+)], cytoplasmic (GPD1)
2. Lauroyl-CoA + Glycerol 3-phosphate => Coenzyme A + LysoPA(12:0/0:0); enzyme: Glycerol-3-phosphate acyltransferase (GPAM), glycerol-3-phosphate acyltransferase

Proteins
Glycerol-3-phosphate dehydrogenase [NAD(+)], cytoplasmic (GPD1, P21695); 1-Acyl-sn-glycerol-3-phosphate acyltransferase epsilon (AGPAT5, Q9NUQ2); Phosphatidate cytidylyltransferase 2 (CDS2, O95674); CDP-diacylglycerol--glycerol-3-phosphate 3-phosphatidyltransferase, mitochondrial (PGS1, Q32NB8); Phosphatidylglycerophosphatase and protein-tyrosine phosphatase 1 (PTPMT1, Q8WUK0); Cardiolipin synthase (CRLS1, Q9UJA2); Glycerol-3-phosphate acyltransferase

Genes in the diagram
GPAM

Metabolites
Anteisopentadecanoyl-CoA; CDP-DG(i-18:0/i-20:0); Coenzyme A; Cytidine monophosphate; Cytidine triphosphate; Dihydroxyacetone phosphate; Glycerol 3-phosphate; Hydrogen Ion; Lauroyl-CoA; LysoPA(12:0/0:0); NAD; NADH; PG(16:0/16:0); Phosphate; Pyrophosphate; Water

References
PMID 16678169, PMID 21173190, PMID 22409430, PMID 18238778, PMID 16460752, PMID 24549054, PMID 7772607, PMID 14702039, PMID 17974005